Vitamin B6 metabolism in Azorhizobium caulinodans (strain ATCC 43989 / DSM 5975 / ORS 571)
Subsystem of Path2Models BMID000000140621, a genome-scale metabolic model of Azorhizobium caulinodans (strain ATCC 43989 / DSM 5975 / ORS 571). It holds 18 reactions and 15 genes.
The model assigns no subsystems; reactions are grouped by the KEGG pathway of their KEGG reaction, so a group may be only a fragment of its pathway. Arrows are two-way because the pipeline did not curate directions.

1. Pyridoxamine-5'-phosphate:oxygen oxidoreductase (deaminating) (MNXR4532_i), EC 1.4.3.5
   H2O + pyridoxamine 5'-phosphate(1-) + dioxygen <-> NH4(+) + pyridoxal 5'-phosphate + hydrogen peroxide  (intracellular)
   Genes: AZC_1197 or MetaCyc_GJF3_302_MONOMER or MetaCyc_GJF3_1212_MONOMER
   KEGG R00277

2. Pyridoxamine:oxygen oxidoreductase (deaminating) (MNXR14875_i), EC 1.4.3.5
   H2O + dioxygen + pyridoxaminium(1+) <-> NH4(+) + hydrogen peroxide + pyridoxal  (intracellular)
   Genes: AZC_1197
   KEGG R01710

3. ATP:pyridoxal 5'-phosphotransferase (MNXR4538_i), EC 2.7.1.35
   H(+) + pyridoxal 5'-phosphate + ADP <-> ATP + pyridoxal  (intracellular)
   Genes: AZC_1064
   KEGG R00174

4. Pyridoxine:oxygen oxidoreductase (deaminating) (MNXR4540_i), EC 1.1.3.12, 1.4.3.5
   dioxygen + pyridoxine <-> hydrogen peroxide + pyridoxal  (intracellular)
   Genes: AZC_1197
   KEGG R01711

5. Pyridoxine:NADP+ 4-oxidoreductase (MNXR6914_i), EC 1.1.1.65
   H(+) + pyridoxal + NADPH <-> pyridoxine + NADP(+)  (intracellular)
   Genes: AZC_1197
   KEGG R01708

6. ATP:pyridoxine 5'-phosphotransferase (MNXR4539_i), EC 2.7.1.-, 2.7.1.35
   H(+) + pyridoxine 5'-phosphate(2-) + ADP <-> ATP + pyridoxine  (intracellular)
   Genes: AZC_1064
   KEGG R01909

7. pyridoxine-5'-phosphate phosphohydrolase (MNXR4141_i), EC 3.1.3.74
   H2O + pyridoxine 5'-phosphate(2-) <-> pyridoxine + phosphate  (intracellular)
   Genes: AZC_1064
   KEGG R01911

8. pyridoxal-5'-phosphate phosphohydrolase (MNXR4543_i), EC 3.1.3.74
   pyridoxal + phosphate <-> pyridoxal 5'-phosphate + H2O  (intracellular)
   Genes: AZC_1064
   KEGG R00173

9. Pyridoxine 5-phosphate:oxygen oxidoreductase (MNXR4138_i), EC 1.4.3.5
   dioxygen + pyridoxine 5'-phosphate(2-) <-> pyridoxal 5'-phosphate + hydrogen peroxide  (intracellular)
   Genes: AZC_1197 or MetaCyc_GJF3_302_MONOMER or MetaCyc_GJF3_1212_MONOMER or MetaCyc_GJF3_1349_MONOMER
   KEGG R00278

10. ATP:pyridoxal 5'-phosphotransferase (MNXR4534_i), EC 2.7.1.35
   H(+) + pyridoxamine 5'-phosphate(1-) + ADP <-> ATP + pyridoxaminium(1+)  (intracellular)
   Genes: AZC_1064 or MetaCyc_GJF3_1078_MONOMER
   KEGG R02493

11. pyridoxamine-5'-phosphate phosphohydrolase (MNXR3064_i), EC 3.1.3.74
   H2O + pyridoxamine 5'-phosphate(1-) <-> pyridoxaminium(1+) + phosphate  (intracellular)
   Genes: AZC_1064
   KEGG R02494

12. pyridoxine 5'-phosphate synthase (MNXR8716_i), EC 2.6.99.2
   H(+) + 2 H2O + pyridoxine 5'-phosphate(2-) + phosphate <-> 3-ammonio-2-oxopropyl phosphate(1-) + 1-deoxy-D-xylulose 5-phosphate(2-)  (intracellular)
   Genes: AZC_2001 or MetaCyc_GJF3_2027_MONOMER
   KEGG R05838

13. R07406 (MNXR60406_i), EC 1.1.1.262
   2 H(+) + (2S)-2-amino-3-oxo-4-(phosphonatooxy)butanoate <-> 3-ammonio-2-oxopropyl phosphate(1-) + CO(2)  (intracellular)
   KEGG R07406

14. O-Phospho-4-hydroxy-L-threonine phospho-lyase (adding water) (MNXR239_i), EC 4.2.3.1
   H2O + 4-(phosphonooxy)-L-threonine <-> 4-hydroxy-L-threonine + phosphate  (intracellular)
   Genes: AZC_2239
   KEGG R05086

15. NAD-dependent threonine 4-phosphate dehydrogenase (MNXR56517_i), EC 1.1.1.262
   2 H(+) + NADH(2-) + (2S)-2-amino-3-oxo-4-(phosphonatooxy)butanoate <-> 4-(phosphonooxy)-L-threonine + NAD(+)  (intracellular)
   Genes: AZC_0175 or AZC_4321
   KEGG R05681

16. 4-phospho-D-erythronate:NAD+ 2-oxidoreductase (MNXR4160_i), EC 1.1.1.290
   H(+) + NADH(2-) + (R)-3-hydroxy-2-oxo-4-(phosphonatoooxy)butanoate <-> 4-O-phosphonato-D-erythronate(3-) + NAD(+)  (intracellular)
   Genes: MetaCyc_GJF3_999_MONOMER
   KEGG R04210

17. D-erythrose 4-phosphate:NAD+ oxidoreductase (MNXR1822_i), EC 1.2.1.72
   H2O + D-erythrose 4-phosphate(2-) + NAD(+) <-> 2 H(+) + NADH(2-) + 4-O-phosphonato-D-erythronate(3-)  (intracellular)
   Genes: MetaCyc_GJF3_506_MONOMER
   KEGG R01825

18. O-Phospho-4-hydroxy-L-threonine:2-oxoglutarate aminotransferase (MNXR32039_i), EC 2.6.1.52
   2-oxoglutarate + 4-(phosphonooxy)-L-threonine <-> (R)-3-hydroxy-2-oxo-4-(phosphonatoooxy)butanoate + L-glutamate  (intracellular)
   Genes: AZC_0984 or MetaCyc_GJF3_998_MONOMER
   KEGG R05085